One subsystem of filtered-Reactions.tbl (DriesClose/Validation-PaRMMoSaHN), a genome-scale metabolic model of an organism or community that the file does not name: 4 reactions and 7 genes.

reaction | equation | compartment | EC | gene rule | PMID
carbonate hydro-lyase (carbon-dioxide-forming) | H+ + H2CO3 <=> H2O + CO2 | cytosol | 4.2.1.1 | HFBJIN_15515 and HFBJIN_15540 and HFBJIN_15545 | -
(S)-Malate:NADP+ oxidoreductase(oxaloacetate-decarboxylating) | NADP + L-Malate => CO2 + Pyruvate + NADPH | cytosol | 1.1.1.40 | HFBJIN_20495 or HFBJIN_26290 | -
ATP:pyruvate,phosphate phosphotransferase | Phosphate + Pyruvate + ATP => PPi + 2 H+ + AMP + Phosphoenolpyruvate | cytosol | 2.7.9.1 | HFBJIN_04710 | -
oxaloacetate carboxy-lyase (pyruvate-forming) | H+ + Oxaloacetate => CO2 + Pyruvate | cytosol | 1.1.1.40 | HFBJIN_25400 or HFBJIN_20495 or HFBJIN_26290 | -

Genes: HFBJIN_15515, HFBJIN_15540, HFBJIN_15545, HFBJIN_04710, HFBJIN_20495, HFBJIN_26290, HFBJIN_25400

Subsystem: C4 photosynthetic carbon assimilation cycle, NADP-ME type